# Phosphatidylcholine/Phosphatidylethanolamine Biosynthesis PC(18:0/18:1(11Z)) | PE(18:0/18:1(11Z)) (SMP0100322, PW101350)

Organism: Drosophila melanogaster
Category: Metabolite Pathway / Metabolic

## Steps
1. Ethanolamine + Adenosine triphosphate => Adenosine diphosphate + Hydrogen Ion + O-Phosphoethanolamine; catalysed by Ethanolamine kinase (eas)
2. Cytidine triphosphate + O-Phosphoethanolamine => CDP-Ethanolamine + Pyrophosphate; catalysed by Phosphoethanolamine cytidylyltransferase, isoform D (Pect); EC 2.7.7.14
3. CDP-Ethanolamine + DG(18:0/18:1(11Z)/0:0) => Cytidine monophosphate + PE(18:0/18:1(11Z)); catalysed by Bb in a boxcar, isoform B (bbc)
4. Transport: PE(18:0/18:1(11Z)) [Endoplasmic Reticulum Membrane] => PE(18:0/18:1(11Z)) [Mitochondrial Inner Membrane]
5. Transport: PS(18:0/18:1(11Z)) [Endoplasmic Reticulum Membrane] => PS(18:0/18:1(11Z)) [Mitochondrial Inner Membrane]
6. PS(18:0/18:1(11Z)) => Carbon dioxide + PE(18:0/18:1(11Z)); catalysed by Phosphatidylserine decarboxylase proenzyme, mitochondrial (Pisd)
7. Choline + Adenosine triphosphate => Adenosine diphosphate + Phosphorylcholine; catalysed by CG2201, isoform E (CG2201)
8. Cytidine triphosphate + Phosphorylcholine => CDP-Choline + Pyrophosphate; catalysed by CTP:phosphocholine cytidylyltransferase 1, isoform A (Pcyt1); EC 2.7.7.15
9. DG(18:0/18:1(11Z)/0:0) + CDP-Choline => Cytidine monophosphate + Hydrogen Ion + PC(18:0/18:1(11Z)); catalysed by Bb in a boxcar, isoform B (bbc)
10. L-Serine + PC(18:0/18:1(11Z)) => PS(18:0/18:1(11Z)) + Choline; catalysed by CG4825, isoform A (Pss); EC 2.7.8.-

## Proteins
CG4825, isoform A (Pss, Q9VPD3); Ethanolamine kinase (eas, P54352); CG2201, isoform E (CG2201, Q2PDP3); Phosphatidylserine decarboxylase proenzyme, mitochondrial (Pisd, Q9VCE0); CTP:phosphocholine cytidylyltransferase 1, isoform A (Pcyt1, Q7K4C7); Phosphoethanolamine cytidylyltransferase, isoform D (Pect, Q86PD6); Bb in a boxcar, isoform B (bbc, A1Z9E0)

## Metabolites
Adenosine diphosphate; Adenosine triphosphate; CDP-Choline; CDP-Ethanolamine; Carbon dioxide; Choline; Cytidine monophosphate; Cytidine triphosphate; DG(18:0/18:1(11Z)/0:0); Ethanolamine; Hydrogen Ion; L-Serine; O-Phosphoethanolamine; PC(18:0/18:1(11Z)); PE(18:0/18:1(11Z)); PS(18:0/18:1(11Z)); Phosphorylcholine; Pyrophosphate

## Summary
Phosphatidylcholines (PC) are a class of phospholipids that incorporate a phosphocholine headgroup into a diacylglycerol backbone. They are the most abundant phospholipid in eukaryotic cell membranes and has both structural and signalling roles. In eukaryotes, there exist two phosphatidylcholine biosynthesis pathways: the Kennedy pathway and the methylation pathway. The Kennedy pathway begins with the direct phosphorylation of free choline into phosphocholine followed by conversion into CDP-choline and subsequently phosphatidylcholine. It is the major synthesis route in animals. In the visualization, all enzymes that are dark green in colour are membrane-localized. The first reaction of the Kennedy pathway involves the cytosol-localized enzyme choline/ethanolamine kinase catalyzing the conversion of choline into phosphocholine. Second, choline-phosphate cytidylyltransferase, localized to the endoplasmic reticulum membrane, catalyzes the conversion of phosphocholine to CDP-choline. Last, choline/ethanolaminephosphotransferase catalyzes phosphatidylcholine biosynthesis from CDP-choline. A parallel Kennedy pathway forms phosphatidylethanolamine from ethanolamine. Phosphatidylethanolamines (PE) are a class of phospholipids that incorporate a phosphoric acid headgroup into a diacylglycerol backbone. They are the second most abundant phospholipid in eukaryotic cell membranes, and contrary to phosphatidylcholine, they are concentrated with phosphatidylserine in the cell membrane's inner leaflet. Phosphatidylethanolamine is also synthesized from phosphatidylserine at the mitochondrial inner membrane by phosphatidylserine decarboxylase. Phosphatidylserine, itself, is synthesized using a base-exchange reaction with phosphatidylcholine. This reaction is catalyzed by phosphatidylserine synthase which is located in the endoplasmic reticulum membrane.

## References
PMID 21676256, PMID 10731132, PMID 12537568, PMID 12537572, PMID 7923374